A KEGG organism pathway
Organism: Actinoplanes ianthinogenes (Prokaryotes > Bacteria > Actinomycetota > Actinoplanes)
Derived from the reference map by orthology, which does not show that the pathway is active here.

## Reaction sequence 1
(1) Pyruvate => (S)-2-Acetolactate. (S)-2-Acetolactate + CO2 <=> 2 Pyruvate (R00226, EC 2.2.1.6). Catalysed by acetolactate synthase I/II/III large subunit: ilvB_1 (Aiant_03500), ilvB_2 (Aiant_32080); acetolactate synthase I/III small subunit: ilvH (Aiant_32070).
(2) (S)-2-Acetolactate <=> 3-Hydroxy-3-methyl-2-oxobutanoic acid (R05071, EC 1.1.1.86). Catalysed by ketol-acid reductoisomerase: ilvC (Aiant_32060).
(3) 3-Hydroxy-3-methyl-2-oxobutanoic acid => (R)-2,3-Dihydroxy-3-methylbutanoate. (R)-2,3-Dihydroxy-3-methylbutanoate + NADP+ <=> 3-Hydroxy-3-methyl-2-oxobutanoic acid + NADPH + H+ (R04440, EC 1.1.1.86). Catalysed by ketol-acid reductoisomerase: ilvC.
* Alternative to steps 2-3: (S)-2-Acetolactate => (R)-2,3-Dihydroxy-3-methylbutanoate. (R)-2,3-Dihydroxy-3-methylbutanoate + NADP+ <=> (S)-2-Acetolactate + NADPH + H+ (R04439, EC 1.1.1.86). Catalysed by ketol-acid reductoisomerase: ilvC.
(4) (R)-2,3-Dihydroxy-3-methylbutanoate => 3-Methyl-2-oxobutanoic acid. (R)-2,3-Dihydroxy-3-methylbutanoate <=> 3-Methyl-2-oxobutanoic acid + H2O (R04441, EC 4.2.1.9). Catalysed by dihydroxy-acid dehydratase: ilvD (Aiant_32100).
(5) 3-Methyl-2-oxobutanoic acid <=> L-Valine. L-Valine + 2-Oxoglutarate <=> 3-Methyl-2-oxobutanoic acid + L-Glutamate (R01214, EC 2.6.1.42). Catalysed by branched-chain amino acid aminotransferase: Aiant_32020, ilvE1 (Aiant_51720), ilvE (Aiant_66410).
(6) New starting compound: 2-Oxobutanoate => (S)-2-Aceto-2-hydroxybutanoate. Pyruvate + 2-Oxobutanoate <=> (S)-2-Aceto-2-hydroxybutanoate + CO2 (R08648, EC 2.2.1.6). Catalysed by acetolactate synthase I/II/III large subunit: ilvB_1, ilvB_2; acetolactate synthase I/III small subunit: ilvH.
(7) (S)-2-Aceto-2-hydroxybutanoate <=> (R)-3-Hydroxy-3-methyl-2-oxopentanoate (R05069, EC 1.1.1.86). Catalysed by ketol-acid reductoisomerase: ilvC.
(8) (R)-3-Hydroxy-3-methyl-2-oxopentanoate => (R)-2,3-Dihydroxy-3-methylpentanoate. (R)-2,3-Dihydroxy-3-methylpentanoate + NADP+ <=> (R)-3-Hydroxy-3-methyl-2-oxopentanoate + NADPH + H+ (R05068, EC 1.1.1.86). Catalysed by ketol-acid reductoisomerase: ilvC.
(9) (R)-2,3-Dihydroxy-3-methylpentanoate => (S)-3-Methyl-2-oxopentanoic acid. (R)-2,3-Dihydroxy-3-methylpentanoate <=> (S)-3-Methyl-2-oxopentanoic acid + H2O (R05070, EC 4.2.1.9). Catalysed by dihydroxy-acid dehydratase: ilvD.
(10) (S)-3-Methyl-2-oxopentanoic acid <=> L-Isoleucine. L-Isoleucine + 2-Oxoglutarate <=> (S)-3-Methyl-2-oxopentanoic acid + L-Glutamate (R02199, EC 2.6.1.42). Catalysed by branched-chain amino acid aminotransferase: Aiant_32020, ilvE1, ilvE.

## Reaction sequence 2
(1) L-Aspartate => 4-Phospho-L-aspartate. ATP + L-Aspartate <=> ADP + 4-Phospho-L-aspartate (R00480, EC 2.7.2.4). Catalysed by aspartate kinase: Aiant_39890.
(2) 4-Phospho-L-aspartate => L-Aspartate 4-semialdehyde. L-Aspartate 4-semialdehyde + Orthophosphate + NADP+ <=> 4-Phospho-L-aspartate + NADPH + H+ (R02291, EC 1.2.1.11). Catalysed by aspartate-semialdehyde dehydrogenase: asd_1 (Aiant_39880), asd_2 (Aiant_58000).
(3) L-Aspartate 4-semialdehyde => (2S,4S)-4-Hydroxy-2,3,4,5-tetrahydrodipicolinate. L-Aspartate 4-semialdehyde + Pyruvate <=> (2S,4S)-4-Hydroxy-2,3,4,5-tetrahydrodipicolinate + H2O (R10147, EC 4.3.3.7). Catalysed by 4-hydroxy-tetrahydrodipicolinate synthase: dapA2 (Aiant_30290), dapA (Aiant_87230).
(4) (2S,4S)-4-Hydroxy-2,3,4,5-tetrahydrodipicolinate => 2,3,4,5-Tetrahydrodipicolinate. 2,3,4,5-Tetrahydrodipicolinate + NAD+ + H2O <=> (2S,4S)-4-Hydroxy-2,3,4,5-tetrahydrodipicolinate + NADH + H+ (R04198, EC 1.17.1.8). Catalysed by 4-hydroxy-tetrahydrodipicolinate reductase: dapB_1 (Aiant_30350), dapB_2 (Aiant_87010). Alternatively: 2,3,4,5-Tetrahydrodipicolinate + NADP+ + H2O <=> (2S,4S)-4-Hydroxy-2,3,4,5-tetrahydrodipicolinate + NADPH + H+ (R04199, EC 1.17.1.8). Catalysed by 4-hydroxy-tetrahydrodipicolinate reductase: dapB_1, dapB_2.
(5) 2,3,4,5-Tetrahydrodipicolinate => N-Succinyl-2-L-amino-6-oxoheptanedioate. Succinyl-CoA + 2,3,4,5-Tetrahydrodipicolinate + H2O <=> CoA + N-Succinyl-2-L-amino-6-oxoheptanedioate (R04365, EC 2.3.1.117). Catalysed by 2,3,4,5-tetrahydropyridine-2,6-dicarboxylate N-succinyltransferase: dapD (Aiant_34760).
(6) N-Succinyl-2-L-amino-6-oxoheptanedioate => N-Succinyl-LL-2,6-diaminoheptanedioate. N-Succinyl-LL-2,6-diaminoheptanedioate + 2-Oxoglutarate <=> N-Succinyl-2-L-amino-6-oxoheptanedioate + L-Glutamate (R04475, EC 2.6.1.17). Catalysed by acetylornithine/N-succinyldiaminopimelate aminotransferase: argD (Aiant_21000); N-succinyldiaminopimelate aminotransferase: Aiant_49990.
(7) N-Succinyl-LL-2,6-diaminoheptanedioate => LL-2,6-Diaminoheptanedioate. N-Succinyl-LL-2,6-diaminoheptanedioate + H2O <=> Succinate + LL-2,6-Diaminoheptanedioate (R02734, EC 3.5.1.18). Catalysed by succinyl-diaminopimelate desuccinylase: Aiant_20900, Aiant_34750, Aiant_67840.
(8) LL-2,6-Diaminoheptanedioate <=> meso-2,6-Diaminoheptanedioate (R02735, EC 5.1.1.7). Catalysed by diaminopimelate epimerase: dapF (Aiant_29810).
(9) meso-2,6-Diaminoheptanedioate => L-Lysine. meso-2,6-Diaminoheptanedioate <=> L-Lysine + CO2 (R00451, EC 4.1.1.20). Catalysed by diaminopimelate decarboxylase: Aiant_16530, lysA_1 (Aiant_25740), lysA_2 (Aiant_33180).

## Reaction sequence 3
(1) 5-Phospho-alpha-D-ribose 1-diphosphate => 1-(5-Phospho-D-ribosyl)-ATP. 1-(5-Phospho-D-ribosyl)-ATP + Diphosphate <=> ATP + 5-Phospho-alpha-D-ribose 1-diphosphate (R01071, EC 2.4.2.17). Catalysed by ATP phosphoribosyltransferase: hisG (Aiant_21280).
(2) 1-(5-Phospho-D-ribosyl)-ATP => Phosphoribosyl-AMP. 1-(5-Phospho-D-ribosyl)-ATP + H2O <=> Phosphoribosyl-AMP + Diphosphate (R04035, EC 3.6.1.31). Catalysed by phosphoribosyl-ATP pyrophosphohydrolase: hisE (Aiant_21290).
(3) Phosphoribosyl-AMP => 5-(5-Phospho-D-ribosylaminoformimino)-1-(5-phosphoribosyl)-imidazole-4-carboxamide. Phosphoribosyl-AMP + H2O <=> 5-(5-Phospho-D-ribosylaminoformimino)-1-(5-phosphoribosyl)-imidazole-4-carboxamide (R04037, EC 3.5.4.19). Catalysed by phosphoribosyl-AMP cyclohydrolase: hisI (Aiant_61360).
(4) 5-(5-Phospho-D-ribosylaminoformimino)-1-(5-phosphoribosyl)-imidazole-4-carboxamide <=> N-(5'-Phospho-D-1'-ribulosylformimino)-5-amino-1-(5''-phospho-D-ribosyl)-4-imidazolecarboxamide (R04640, EC 5.3.1.16). Catalysed by phosphoribosyl isomerase A: hisA (Aiant_61180).
(5) N-(5'-Phospho-D-1'-ribulosylformimino)-5-amino-1-(5''-phospho-D-ribosyl)-4-imidazolecarboxamide => D-erythro-1-(Imidazol-4-yl)glycerol 3-phosphate. N-(5'-Phospho-D-1'-ribulosylformimino)-5-amino-1-(5''-phospho-D-ribosyl)-4-imidazolecarboxamide + L-Glutamine <=> D-erythro-1-(Imidazol-4-yl)glycerol 3-phosphate + 1-(5'-Phosphoribosyl)-5-amino-4-imidazolecarboxamide + L-Glutamate (R04558, EC 4.3.2.10). Catalysed by imidazole glycerol-phosphate synthase subunit HisF: hisF (Aiant_61210); imidazole glycerol-phosphate synthase subunit HisH: hisH (Aiant_61160).
(6) D-erythro-1-(Imidazol-4-yl)glycerol 3-phosphate => 3-(Imidazol-4-yl)-2-oxopropyl phosphate. D-erythro-1-(Imidazol-4-yl)glycerol 3-phosphate <=> 3-(Imidazol-4-yl)-2-oxopropyl phosphate + H2O (R03457, EC 4.2.1.19). Catalysed by imidazoleglycerol-phosphate dehydratase: hisB (Aiant_61150).
(7) 3-(Imidazol-4-yl)-2-oxopropyl phosphate => L-Histidinol phosphate. L-Histidinol phosphate + 2-Oxoglutarate <=> 3-(Imidazol-4-yl)-2-oxopropyl phosphate + L-Glutamate (R03243, EC 2.6.1.9). Catalysed by histidinol-phosphate aminotransferase: pat (Aiant_38840), hisC_1 (Aiant_55170), hisC_2 (Aiant_61140).
(8) L-Histidinol phosphate => L-Histidinol. L-Histidinol phosphate + H2O <=> L-Histidinol + Orthophosphate (R03013, EC 3.1.3.15). Catalysed by histidinol-phosphatase (PHP family): Aiant_02160; histidinol-phosphatase: Aiant_09880, hisN_1 (Aiant_34130).
(9) L-Histidinol => L-Histidinal. L-Histidinol + NAD+ <=> L-Histidinal + NADH + H+ (R03012, EC 1.1.1.23). Catalysed by histidinol dehydrogenase: hisD (Aiant_61130).
(10) L-Histidinal => L-Histidine. L-Histidinal + H2O + NAD+ <=> L-Histidine + NADH + H+ (R01163, EC 1.1.1.23). Catalysed by histidinol dehydrogenase: hisD.

## Reaction sequence 4
(1) Glycerone phosphate <=> D-Glyceraldehyde 3-phosphate. D-Glyceraldehyde 3-phosphate <=> Glycerone phosphate (R01015, EC 5.3.1.1). Catalysed by triosephosphate isomerase (TIM): tpiA (Aiant_61970).
(2) D-Glyceraldehyde 3-phosphate <=> 3-Phospho-D-glyceroyl phosphate. D-Glyceraldehyde 3-phosphate + Orthophosphate + NAD+ <=> 3-Phospho-D-glyceroyl phosphate + NADH + H+ (R01061, EC 1.2.1.12). Catalysed by glyceraldehyde 3-phosphate dehydrogenase (phosphorylating): Aiant_11770, Aiant_57950, gapA (Aiant_61950).
(3) 3-Phospho-D-glyceroyl phosphate <=> 3-Phospho-D-glycerate. ATP + 3-Phospho-D-glycerate <=> ADP + 3-Phospho-D-glyceroyl phosphate (R01512, EC 2.7.2.3). Catalysed by phosphoglycerate kinase: pgk (Aiant_61960).
(4) 3-Phospho-D-glycerate <=> 2-Phospho-D-glycerate. 2-Phospho-D-glycerate <=> 3-Phospho-D-glycerate (R01518, EC 5.4.2.11). Catalysed by 2,3-bisphosphoglycerate-dependent phosphoglycerate mutase: gpm_2 (Aiant_37400).
(5) 2-Phospho-D-glycerate <=> Phosphoenolpyruvate. 2-Phospho-D-glycerate <=> Phosphoenolpyruvate + H2O (R00658, EC 4.2.1.11). Catalysed by enolase 1/2/3: eno2 (Aiant_05570), eno1 (Aiant_50960).
(6) Phosphoenolpyruvate => Pyruvate. ATP + Pyruvate <=> ADP + Phosphoenolpyruvate (R00200, EC 2.7.1.40). Catalysed by pyruvate kinase: pyk (Aiant_61490).

## Reaction sequence 5
(1) L-Aspartate => 4-Phospho-L-aspartate. Reaction R00480 (Aiant_39890), as in step 1 of reaction sequence 2.
(2) 4-Phospho-L-aspartate => L-Aspartate 4-semialdehyde. Reaction R02291 (asd_1, asd_2), as in step 2 of reaction sequence 2.
(3) L-Aspartate 4-semialdehyde => L-Homoserine. L-Homoserine + NAD+ <=> L-Aspartate 4-semialdehyde + NADH + H+ (R01773, EC 1.1.1.3). Catalysed by homoserine dehydrogenase: Aiant_33170. Alternatively: L-Homoserine + NADP+ <=> L-Aspartate 4-semialdehyde + NADPH + H+ (R01775, EC 1.1.1.3). Catalysed by homoserine dehydrogenase: Aiant_33170.
(4) L-Homoserine => O-Phospho-L-homoserine. ATP + L-Homoserine <=> ADP + O-Phospho-L-homoserine (R01771, EC 2.7.1.39). Catalysed by homoserine kinase: thrB (Aiant_33110).
(5) O-Phospho-L-homoserine => L-Threonine. O-Phospho-L-homoserine + H2O <=> L-Threonine + Orthophosphate (R01466, EC 4.2.3.1). Catalysed by threonine synthase: Aiant_02220, Aiant_33150, Aiant_38490.

## Reaction sequence 6
(1) L-Glutamate => N-Acetyl-L-glutamate. Acetyl-CoA + L-Glutamate <=> CoA + N-Acetyl-L-glutamate (R00259, EC 2.3.1.1). Catalysed by amino-acid N-acetyltransferase: Aiant_50990; glutamate N-acetyltransferase / amino-acid N-acetyltransferase: argJ (Aiant_21020); N-acetylglutamate synthase: Aiant_34900.
(2) N-Acetyl-L-glutamate => N-Acetyl-L-glutamate 5-phosphate. ATP + N-Acetyl-L-glutamate <=> ADP + N-Acetyl-L-glutamate 5-phosphate (R02649, EC 2.7.2.8). Catalysed by acetylglutamate kinase: argB (Aiant_21010).
(3) N-Acetyl-L-glutamate 5-phosphate => N-Acetyl-L-glutamate 5-semialdehyde. N-Acetyl-L-glutamate 5-semialdehyde + Orthophosphate + NADP+ <=> N-Acetyl-L-glutamate 5-phosphate + NADPH + H+ (R03443, EC 1.2.1.38). Catalysed by N-acetyl-gamma-glutamyl-phosphate reductase: argC (Aiant_21030).
(4) N-Acetyl-L-glutamate 5-semialdehyde => N-Acetylornithine. N-Acetylornithine + 2-Oxoglutarate <=> N-Acetyl-L-glutamate 5-semialdehyde + L-Glutamate (R02283, EC 2.6.1.11). Catalysed by acetylornithine/N-succinyldiaminopimelate aminotransferase: argD.
(5) N-Acetylornithine => L-Ornithine. N-Acetylornithine + L-Glutamate <=> L-Ornithine + N-Acetyl-L-glutamate (R02282, EC 2.3.1.35). Catalysed by glutamate N-acetyltransferase / amino-acid N-acetyltransferase: argJ.

## Reaction sequence 7
(1) D-Fructose 6-phosphate + D-Glyceraldehyde 3-phosphate <=> D-Erythrose 4-phosphate + D-Xylulose 5-phosphate (R01067, EC 2.2.1.1). Catalysed by transketolase: Aiant_41560, tktA (Aiant_62050).
(2) D-Erythrose 4-phosphate + D-Fructose 6-phosphate <=> Sedoheptulose 7-phosphate + D-Glyceraldehyde 3-phosphate. Sedoheptulose 7-phosphate + D-Glyceraldehyde 3-phosphate <=> D-Erythrose 4-phosphate + D-Fructose 6-phosphate (R08575, EC 2.2.1.2). Catalysed by transaldolase: tal2 (Aiant_62040).
(3) Sedoheptulose 7-phosphate + D-Glyceraldehyde 3-phosphate <=> D-Ribose 5-phosphate + D-Xylulose 5-phosphate (R01641, EC 2.2.1.1). Catalysed by transketolase: Aiant_41560, tktA.
(4) D-Xylulose 5-phosphate <=> D-Ribulose 5-phosphate. D-Ribulose 5-phosphate <=> D-Xylulose 5-phosphate (R01529, EC 5.1.3.1). Catalysed by ribulose-phosphate 3-epimerase: rpe (Aiant_21410).
(5) D-Ribulose 5-phosphate <=> D-Ribose 5-phosphate. D-Ribose 5-phosphate <=> D-Ribulose 5-phosphate (R01056, EC 5.3.1.6). Catalysed by ribose 5-phosphate isomerase A: Aiant_55400.

## Reaction sequence 8
(1) 3-Phospho-D-glycerate <=> 3-Phosphonooxypyruvate. 3-Phospho-D-glycerate + NAD+ <=> 3-Phosphonooxypyruvate + NADH + H+ (R01513, EC 1.1.1.95). Catalysed by D-3-phosphoglycerate dehydrogenase / 2-oxoglutarate reductase: Aiant_32050, serA (Aiant_54860).
(2) 3-Phosphonooxypyruvate <=> O-Phospho-L-serine. O-Phospho-L-serine + 2-Oxoglutarate <=> 3-Phosphonooxypyruvate + L-Glutamate (R04173, EC 2.6.1.52). Catalysed by phosphoserine aminotransferase: serC (Aiant_46340).
(3) O-Phospho-L-serine => L-Serine. O-Phospho-L-serine + H2O <=> L-Serine + Orthophosphate (R00582, EC 3.1.3.3). Catalysed by phosphoserine phosphatase: Aiant_00530.

## Reaction sequence 9
(1) Oxaloacetate + Acetyl-CoA => Citrate. Citrate + CoA <=> Acetyl-CoA + H2O + Oxaloacetate (R00351, EC 2.3.3.1). Catalysed by citrate synthase: gltA (Aiant_10910), Aiant_46350, Aiant_68220, Aiant_71390, Aiant_71400.
(2) Citrate => Isocitrate. Citrate <=> cis-Aconitate + H2O (R01325, EC 4.2.1.3). Catalysed by aconitate hydratase A / 2-methylisocitrate dehydratase: Aiant_62430. Then: Isocitrate <=> cis-Aconitate + H2O (R01900, EC 4.2.1.3). Catalysed by aconitate hydratase A / 2-methylisocitrate dehydratase: Aiant_62430. Alternatively: Citrate <=> Isocitrate (R01324, EC 4.2.1.3). Catalysed by aconitate hydratase A / 2-methylisocitrate dehydratase: Aiant_62430.
(3) Isocitrate => 2-Oxoglutarate. Isocitrate + NADP+ <=> Oxalosuccinate + NADPH + H+ (R01899, EC 1.1.1.42). Catalysed by isocitrate dehydrogenase: icd1 (Aiant_50620). Then: Oxalosuccinate <=> 2-Oxoglutarate + CO2 (R00268, EC 1.1.1.42). Catalysed by isocitrate dehydrogenase: icd1. Alternatively: Isocitrate + NADP+ <=> 2-Oxoglutarate + CO2 + NADPH + H+ (R00267, EC 1.1.1.42). Catalysed by isocitrate dehydrogenase: icd1.

## Reaction sequence 10
(1) L-Glutamate => L-Glutamyl 5-phosphate. ATP + L-Glutamate <=> ADP + L-Glutamyl 5-phosphate (R00239, EC 2.7.2.11). Catalysed by glutamate 5-kinase: proB (Aiant_48840).
(2) L-Glutamyl 5-phosphate => L-Glutamate 5-semialdehyde. L-Glutamate 5-semialdehyde + Orthophosphate + NADP+ <=> L-Glutamyl 5-phosphate + NADPH + H+ (R03313, EC 1.2.1.41). Catalysed by glutamate-5-semialdehyde dehydrogenase: proA (Aiant_48830).
(3) L-Glutamate 5-semialdehyde => (S)-1-Pyrroline-5-carboxylate. L-Glutamate 5-semialdehyde <=> (S)-1-Pyrroline-5-carboxylate + H2O (R03314). Non-enzymatic.
(4) (S)-1-Pyrroline-5-carboxylate => L-Proline. L-Proline + NADP+ <=> (S)-1-Pyrroline-5-carboxylate + NADPH + H+ (R01251, EC 1.5.1.2). Catalysed by pyrroline-5-carboxylate reductase: proC (Aiant_59470).

## Reaction sequence 11
(1) Carbamoyl phosphate + L-Ornithine => L-Citrulline. Carbamoyl phosphate + L-Ornithine <=> Orthophosphate + L-Citrulline (R01398, EC 2.1.3.3). Catalysed by ornithine carbamoyltransferase: argF (Aiant_20990), arcB (Aiant_64230).
(2) L-Citrulline + L-Aspartate => N-(L-Arginino)succinate. ATP + L-Citrulline + L-Aspartate <=> AMP + Diphosphate + N-(L-Arginino)succinate (R01954, EC 6.3.4.5). Catalysed by argininosuccinate synthase: argG (Aiant_20960).
(3) N-(L-Arginino)succinate => L-Arginine + Fumarate. N-(L-Arginino)succinate <=> Fumarate + L-Arginine (R01086, EC 4.3.2.1). Catalysed by argininosuccinate lyase: argH (Aiant_20910).

## Reaction sequence 12
(1) L-Serine + L-Homocysteine => L-Cystathionine. L-Serine + L-Homocysteine <=> L-Cystathionine + H2O (R01290, EC 4.2.1.22). Catalysed by cystathionine beta-synthase: Aiant_51160.
(2) L-Cystathionine => L-Cysteine. L-Cystathionine + H2O <=> L-Cysteine + Ammonia + 2-Oxobutanoate (R01001, EC 4.4.1.1). Catalysed by cystathionine gamma-lyase: cysA (Aiant_31750).

## Reaction sequence 13 (genes listed for only part of it)
(1) L-Aspartate => 4-Phospho-L-aspartate. Reaction R00480 (Aiant_39890), as in step 1 of reaction sequence 2.
(2) 4-Phospho-L-aspartate => L-Aspartate 4-semialdehyde. Reaction R02291 (asd_1, asd_2), as in step 2 of reaction sequence 2.
(3) L-Aspartate 4-semialdehyde => L-Homoserine. Reaction R01773 (Aiant_33170), as in step 3 of reaction sequence 5. Alternatively: Reaction R01775 (Aiant_33170), as in step 3 of reaction sequence 5.
(4) L-Homoserine => O-Succinyl-L-homoserine. Reaction R01777. No gene is listed for this step.
(5) O-Succinyl-L-homoserine => L-Cystathionine. O-Succinyl-L-homoserine + L-Cysteine <=> L-Cystathionine + Succinate (R03260, EC 2.5.1.48). Catalysed by cystathionine gamma-synthase: metB (Aiant_15140), Aiant_51270.
(6) From the product of step 3: L-Homoserine => O-Phospho-L-homoserine. Reaction R01771 (thrB), as in step 4 of reaction sequence 5.
(7) O-Phospho-L-homoserine => L-Cystathionine. Reaction R13363. No gene is listed for this step.
(8) L-Cystathionine => L-Homocysteine. Reaction R01286. No gene is listed for this step.
(9) L-Homocysteine => L-Methionine. 5-Methyltetrahydrofolate + L-Homocysteine <=> Tetrahydrofolate + L-Methionine (R00946, EC 2.1.1.13). Catalysed by 5-methyltetrahydrofolate--homocysteine methyltransferase: metH (Aiant_62910).

## Reaction sequence 14 (genes listed for only part of it)
(1) Phosphoenolpyruvate + D-Erythrose 4-phosphate => 2-Dehydro-3-deoxy-D-arabino-heptonate 7-phosphate. Phosphoenolpyruvate + D-Erythrose 4-phosphate + H2O <=> 2-Dehydro-3-deoxy-D-arabino-heptonate 7-phosphate + Orthophosphate (R01826, EC 2.5.1.54). Catalysed by 3-deoxy-7-phosphoheptulonate synthase: aroF_1 (Aiant_48440), aroF_2 (Aiant_60260).
(2) 2-Dehydro-3-deoxy-D-arabino-heptonate 7-phosphate => 3-Dehydroquinate. 2-Dehydro-3-deoxy-D-arabino-heptonate 7-phosphate <=> 3-Dehydroquinate + Orthophosphate (R03083, EC 4.2.3.4). Catalysed by 3-dehydroquinate synthase: aroB (Aiant_21670).
(3) 3-Dehydroquinate => 3-Dehydroshikimate. 3-Dehydroquinate <=> 3-Dehydroshikimate + H2O (R03084, EC 4.2.1.10). Catalysed by 3-dehydroquinate dehydratase II: aroQ (Aiant_21660).
(4) 3-Dehydroshikimate => Shikimate. Reaction R02413. No gene is listed for this step.
(5) Shikimate => Shikimate 3-phosphate. ATP + Shikimate <=> ADP + Shikimate 3-phosphate (R02412, EC 2.7.1.71). Catalysed by shikimate kinase: aroK (Aiant_21690).
(6) Shikimate 3-phosphate => 5-O-(1-Carboxyvinyl)-3-phosphoshikimate. Phosphoenolpyruvate + Shikimate 3-phosphate <=> Orthophosphate + 5-O-(1-Carboxyvinyl)-3-phosphoshikimate (R03460, EC 2.5.1.19). Catalysed by 3-phosphoshikimate 1-carboxyvinyltransferase: aroA1 (Aiant_34110).
(7) 5-O-(1-Carboxyvinyl)-3-phosphoshikimate => Chorismate. 5-O-(1-Carboxyvinyl)-3-phosphoshikimate <=> Chorismate + Orthophosphate (R01714, EC 4.2.3.5). Catalysed by chorismate synthase: aroC (Aiant_21700).

## Reaction sequence 15
(1) Chorismate => Anthranilate. Chorismate + Ammonia <=> Anthranilate + Pyruvate + H2O (R00985, EC 4.1.3.27). Catalysed by anthranilate synthase component I: Aiant_61370. Alternatively: Chorismate + L-Glutamine <=> Anthranilate + Pyruvate + L-Glutamate (R00986, EC 4.1.3.27). Catalysed by anthranilate synthase component I: Aiant_61370.
(2) Anthranilate => N-(5-Phospho-D-ribosyl)anthranilate. N-(5-Phospho-D-ribosyl)anthranilate + Diphosphate <=> Anthranilate + 5-Phospho-alpha-D-ribose 1-diphosphate (R01073, EC 2.4.2.18). Catalysed by anthranilate phosphoribosyltransferase: trpD (Aiant_59070).
(3) N-(5-Phospho-D-ribosyl)anthranilate <=> 1-(2-Carboxyphenylamino)-1-deoxy-D-ribulose 5-phosphate (R03509, EC 5.3.1.24). Catalysed by phosphoribosyl isomerase A: hisA.
(4) 1-(2-Carboxyphenylamino)-1-deoxy-D-ribulose 5-phosphate => Indoleglycerol phosphate. 1-(2-Carboxyphenylamino)-1-deoxy-D-ribulose 5-phosphate <=> Indoleglycerol phosphate + CO2 + H2O (R03508, EC 4.1.1.48). Catalysed by indole-3-glycerol phosphate synthase: trpC (Aiant_61400).
(5) Indoleglycerol phosphate => L-Tryptophan. L-Serine + Indoleglycerol phosphate <=> L-Tryptophan + D-Glyceraldehyde 3-phosphate + H2O (R02722, EC 4.2.1.20). Catalysed by tryptophan synthase alpha chain: trpA_1 (Aiant_61420), trpA_2 (Aiant_72670); tryptophan synthase beta chain: trpB (Aiant_61410), trpB-2 (Aiant_72680).

## Reaction sequence 16
(1) Chorismate <=> Prephenate (R01715, EC 5.4.99.5). Catalysed by chorismate mutase: Aiant_50480.
(2) Prephenate => Phenylpyruvate. Prephenate <=> Phenylpyruvate + H2O + CO2 (R01373, EC 4.2.1.51). Catalysed by prephenate dehydratase: Aiant_42020.
(3) Phenylpyruvate => L-Phenylalanine. L-Phenylalanine + 2-Oxoglutarate <=> Phenylpyruvate + L-Glutamate (R00694, EC 2.6.1.1, 2.6.1.9). Catalysed by aspartate aminotransferase: Aiant_68250, Aiant_76720; histidinol-phosphate aminotransferase: pat, hisC_1, hisC_2.

## Reaction sequence 17
(1) Chorismate => Prephenate. Reaction R01715 (Aiant_50480), as in step 1 of reaction sequence 16.
(2) Prephenate => 3-(4-Hydroxyphenyl)pyruvate. Prephenate + NAD+ <=> 3-(4-Hydroxyphenyl)pyruvate + CO2 + NADH + H+ (R01728, EC 1.3.1.12). Catalysed by prephenate dehydrogenase: Aiant_40160.
(3) 3-(4-Hydroxyphenyl)pyruvate => L-Tyrosine. L-Tyrosine + 2-Oxoglutarate <=> 3-(4-Hydroxyphenyl)pyruvate + L-Glutamate (R00734, EC 2.6.1.1, 2.6.1.9). Catalysed by aspartate aminotransferase: Aiant_68250, Aiant_76720; histidinol-phosphate aminotransferase: pat, hisC_1, hisC_2.

## Reaction sequence 18 (genes listed for only part of it)
(1) Pyruvate => (R)-2-Methylmalate. Reaction R07399. No gene is listed for this step.
(2) (R)-2-Methylmalate => 2-Methylmaleate. (R)-2-Methylmalate <=> 2-Methylmaleate + H2O (R03896, EC 4.2.1.35). Catalysed by 3-isopropylmalate/(R)-2-methylmalate dehydratase large subunit: leuC (Aiant_31850); 3-isopropylmalate/(R)-2-methylmalate dehydratase small subunit: leuD (Aiant_31840).
(3) 2-Methylmaleate => D-erythro-3-Methylmalate. 2-Methylmaleate + H2O <=> D-erythro-3-Methylmalate (R03898, EC 4.2.1.35). Catalysed by 3-isopropylmalate/(R)-2-methylmalate dehydratase large subunit: leuC; 3-isopropylmalate/(R)-2-methylmalate dehydratase small subunit: leuD.
(4) D-erythro-3-Methylmalate => 2-Oxobutanoate. 2-Oxobutanoate + CO2 + NADH + H+ <=> D-erythro-3-Methylmalate + NAD+ (R00994, EC 1.1.1.85). Catalysed by 3-isopropylmalate dehydrogenase: leuB (Aiant_32030).

## Reaction sequence 19 (genes listed for only part of it)
(1) D-Ribulose 5-phosphate + Formaldehyde <=> D-arabino-Hex-3-ulose 6-phosphate. Reaction R05338. No gene is listed for this step.
(2) D-arabino-Hex-3-ulose 6-phosphate <=> D-Fructose 6-phosphate. Reaction R05339. No gene is listed for this step.
(3) D-Fructose 6-phosphate <=> D-Fructose 1,6-bisphosphate. ATP + D-Fructose 6-phosphate <=> ADP + D-Fructose 1,6-bisphosphate (R00756, EC 2.7.1.11). Catalysed by ATP-dependent phosphofructokinase / diphosphate-dependent phosphofructokinase: pfkA1 (Aiant_59460).
(4) D-Fructose 1,6-bisphosphate <=> D-Glyceraldehyde 3-phosphate. D-Fructose 1,6-bisphosphate <=> Glycerone phosphate + D-Glyceraldehyde 3-phosphate (R01068, EC 4.1.2.13). Catalysed by fructose-bisphosphate aldolase, class II: fba (Aiant_43940), Aiant_83470.

## Further reactions
* L-Threonine => 2-Oxobutanoate. L-Threonine <=> 2-Oxobutanoate + Ammonia (R00996, EC 4.3.1.19). Catalysed by threonine dehydratase: Aiant_29930, ilvA_1 (Aiant_51290), ilvA_2 (Aiant_57960).
* L-Methionine => S-Adenosyl-L-methionine. Orthophosphate + Diphosphate + S-Adenosyl-L-methionine <=> ATP + L-Methionine + H2O (R00177, EC 2.5.1.6). Catalysed by S-adenosylmethionine synthetase: metK (Aiant_21500).
* S-Adenosyl-L-homocysteine => S-Ribosyl-L-homocysteine. S-Adenosyl-L-homocysteine + H2O <=> S-Ribosyl-L-homocysteine + Adenine (R00194, EC 3.2.2.9). Catalysed by adenosylhomocysteine nucleosidase: Aiant_47800.
* L-Arginine => L-Ornithine + Urea. L-Arginine + H2O <=> L-Ornithine + Urea (R00551, EC 3.5.3.1). Catalysed by arginase: rocF (Aiant_27930), Aiant_32500.
* L-Arogenate => L-Phenylalanine. L-Arogenate <=> L-Phenylalanine + H2O + CO2 (R00691, EC 4.2.1.51). Catalysed by prephenate dehydratase: Aiant_42020.
* O-Acetyl-L-serine + Hydrogen sulfide => L-Cysteine. O-Acetyl-L-serine + Hydrogen sulfide <=> L-Cysteine + Acetate (R00897, EC 2.5.1.47). Catalysed by cysteine synthase: Aiant_44900.
* D-Ribose 5-phosphate => 5-Phospho-alpha-D-ribose 1-diphosphate. ATP + D-Ribose 5-phosphate <=> AMP + 5-Phospho-alpha-D-ribose 1-diphosphate (R01049, EC 2.7.6.1). Catalysed by ribose-phosphate pyrophosphokinase: prsA_1 (Aiant_25410), prsA_2 (Aiant_36460).
* 3-Methyl-2-oxobutanoic acid => alpha-Isopropylmalate. alpha-Isopropylmalate + CoA <=> Acetyl-CoA + 3-Methyl-2-oxobutanoic acid + H2O (R01213, EC 2.3.3.13). Catalysed by 2-isopropylmalate synthase: leuA_1 (Aiant_25590), leuA_2 (Aiant_32000), leuA_3 (Aiant_39910), leuA_4 (Aiant_51980).
* alpha-Isopropylmalate => (2R,3S)-3-Isopropylmalate. (2R,3S)-3-Isopropylmalate <=> alpha-Isopropylmalate (R10170, EC 4.2.1.33). Catalysed by 3-isopropylmalate/(R)-2-methylmalate dehydratase large subunit: leuC; 3-isopropylmalate/(R)-2-methylmalate dehydratase small subunit: leuD.
* (2R,3S)-3-Isopropylmalate => 4-Methyl-2-oxopentanoate. (2R,3S)-3-Isopropylmalate + NAD+ <=> 4-Methyl-2-oxopentanoate + CO2 + NADH + H+ (R10052, EC 1.1.1.85). Catalysed by 3-isopropylmalate dehydrogenase: leuB.
* L-Aspartate <=> Oxaloacetate. L-Aspartate + 2-Oxoglutarate <=> Oxaloacetate + L-Glutamate (R00355, EC 2.6.1.1). Catalysed by aspartate aminotransferase: Aiant_68250, Aiant_76720.
* L-Aspartate => L-Asparagine. ATP + L-Aspartate + L-Glutamine + H2O <=> AMP + Diphosphate + L-Asparagine + L-Glutamate (R00578, EC 6.3.5.4). Catalysed by asparagine synthase (glutamine-hydrolysing): Aiant_07990, asnB_1 (Aiant_26740), asnB_2 (Aiant_86520).
* L-Glutamate => L-Glutamine. ATP + L-Glutamate + Ammonia <=> ADP + Orthophosphate + L-Glutamine (R00253, EC 6.3.1.2). Catalysed by glutamine synthetase: Aiant_30670, glnA2 (Aiant_58060), glnA (Aiant_58300), Aiant_69820.
* L-Glutamine => L-Glutamate. 2 L-Glutamate + NADP+ <=> L-Glutamine + 2-Oxoglutarate + NADPH + H+ (R00114, EC 1.4.1.13). Catalysed by glutamate synthase (NADPH) large chain: Aiant_61470; glutamate synthase (NADPH) small chain: gltD (Aiant_61480).
* L-Threonine <=> Glycine. L-Threonine <=> Glycine + Acetaldehyde (R00751, EC 4.1.2.48). Catalysed by threonine aldolase: Aiant_60270.
* Glycine <=> L-Serine. 5,10-Methylenetetrahydrofolate + Glycine + H2O <=> Tetrahydrofolate + L-Serine (R00945, EC 2.1.2.1). Catalysed by glycine hydroxymethyltransferase: glyA_1 (Aiant_32910), glyA_2 (Aiant_47170).
* L-Serine => Pyruvate. L-Serine <=> Pyruvate + Ammonia (R00220, EC 4.3.1.17, 4.3.1.19). Catalysed by L-serine dehydratase: sdaA (Aiant_04390); threonine dehydratase: Aiant_29930, ilvA_1, ilvA_2.
* 2-Oxoglutarate <=> L-Glutamate. L-Alanine + 2-Oxoglutarate <=> Pyruvate + L-Glutamate (R00258, EC 2.6.1.2). Catalysed by alanine-synthesizing transaminase: Aiant_25540.
* (S)-1-Pyrroline-5-carboxylate => L-Proline. L-Proline + NAD+ <=> (S)-1-Pyrroline-5-carboxylate + NADH + H+ (R01248, EC 1.5.1.2). Catalysed by pyrroline-5-carboxylate reductase: proC.
* O-Phospho-L-serine => L-Cysteine. O-Phospho-L-serine + Hydrogen sulfide <=> L-Cysteine + Orthophosphate (R07274, EC 2.5.1.47). Catalysed by cysteine synthase: Aiant_44900.
* O-Acetyl-L-serine => S-Sulfo-L-cysteine. O-Acetyl-L-serine + Thiosulfate <=> S-Sulfo-L-cysteine + Acetate (R03132, EC 2.5.1.144). Catalysed by S-sulfo-L-cysteine synthase (O-acetyl-L-serine-dependent): Aiant_16520.
* L-Histidinol => L-Histidine. L-Histidinol + 2 NAD+ + H2O <=> L-Histidine + 2 NADH + 2 H+ (R01158, EC 1.1.1.23). Catalysed by histidinol dehydrogenase: hisD.
* L-Leucine <=> 4-Methyl-2-oxopentanoate. L-Leucine + 2-Oxoglutarate <=> 4-Methyl-2-oxopentanoate + L-Glutamate (R01090, EC 2.6.1.42). Catalysed by branched-chain amino acid aminotransferase: Aiant_32020, ilvE1, ilvE.

This pathway is Biosynthesis of amino acids - Actinoplanes ianthinogenes.
KEGG pathway aih01230
Class: Pathway map

This map presents a modular architecture of the biosynthesis pathways of twenty amino acids, which may be viewed as consisting of the core part and its extensions. The core part is the KEGG module for conversion of three-carbon compounds from glyceraldehyde-3P to pyruvate, together with the pathways around serine and glycine. This KEGG module is the most conserved one in the KEGG MODULE database and is found in almost all the completely sequenced genomes. The extensions are the pathways containing the reaction modules RM001, RM033, RM032, and RM002 for biosynthesis of branched-chain amino acids (left) and basic amino acids (bottom), and the pathways for biosynthesis of histidine and aromatic amino acids (top right). It is interesting to note that the so-called essential amino acids that cannot be synthesized in human and other organisms generally appear in these extensions. Furthermore, the bottom extension of basic amino acids appears to be most divergent containing multiple pathways for lysine biosynthesis and multiple gene sets for arginine biosynthesis.

## Modules complete in this genome
* Valine/isoleucine biosynthesis, pyruvate => valine / 2-oxobutanoate => isoleucine (M00019)
* Serine biosynthesis, glycerate-3P => serine (M00020)
* Histidine biosynthesis, PRPP => histidine (M00026)
* Ornithine biosynthesis, glutamate => ornithine (M00028)
* Cysteine biosynthesis, homocysteine + serine => cysteine (M00338)
* Citrate cycle, first carbon oxidation, oxaloacetate => 2-oxoglutarate (M00010)
* Glycolysis, core module involving three-carbon compounds (M00002)
* PRPP biosynthesis, ribose-5P => PRPP (M00005)
* Pentose phosphate pathway, non-oxidative phase, fructose-6P => ribose-5P (M00007)
* Proline biosynthesis, glutamate => proline (M00015)
* Lysine biosynthesis, succinyl-DAP pathway, aspartate => lysine (M00016)
* Threonine biosynthesis, aspartate => homoserine => threonine (M00018)
* Isoleucine biosynthesis, threonine => 2-oxobutanoate => isoleucine (M00570)
* Leucine biosynthesis, 2-oxoisovalerate => 2-oxoisocaproate (M00432)
* Arginine biosynthesis, ornithine => arginine (M00844)
